Pathway: DNA replication - Salmonella enterica subsp. enterica serovar Heidelberg CFSAN002069
KEGG pathway senh03030
Organism: Salmonella enterica subsp. enterica serovar Heidelberg CFSAN002069 (Prokaryotes > Bacteria > Enterobacteria > Salmonella)
The steps and any description are KEGG's general ones. This genome's genes are matched to them by orthology.
Class: Genetic Information Processing > Replication and repair

A complex network of interacting proteins and enzymes is required for DNA replication. Generally, DNA replication follows a multistep enzymatic pathway. At the DNA replication fork, a DNA helicase (DnaB or MCM complex) precedes the DNA synthetic machinery and unwinds the duplex parental DNA in cooperation with the SSB or RPA. On the leading strand, replication occurs continuously in a 5 to 3 direction, whereas on the lagging strand, DNA replication occurs discontinuously by synthesis and joining of short Okazaki fragments. In prokaryotes, the leading strand replication apparatus consists of a DNA polymerase (pol III core), a sliding clamp (beta), and a clamp loader (gamma delta complex). The DNA primase (DnaG) is needed to form RNA primers. Normally, during replication of the lagging-strand DNA template, an RNA primer is removed either by an RNase H or by the 5 to 3 exonuclease activity of DNA pol I, and the DNA ligase joins the Okazaki fragments. In eukaryotes, three DNA polymerases (alpha, delta, and epsilon) have been identified. DNA primase forms a permanent complex with DNA polymerase alpha. PCNA and RFC function as a clamp and a clamp loader. FEN 1 and RNase H1 remove the RNA from the Okazaki fragments and DNA ligase I joins the DNA.

Genes
  CFSAN002069_22450: DNA polymerase III subunit theta [K02345; EC 2.7.7.7]
  CFSAN002069_07825: DNA polymerase III subunit epsilon [K02342; EC 2.7.7.7]
  CFSAN002069_23130: exonuclease [K02342; EC 2.7.7.7]
  dnaE (CFSAN002069_07990): DNA polymerase III subunit alpha [K02337; EC 2.7.7.7]
  CFSAN002069_06420: DNA polymerase III subunits gamma and tau [K02343; EC 2.7.7.7]
  CFSAN002069_03015: DNA polymerase III subunit delta' [K02341; EC 2.7.7.7]
  holA (CFSAN002069_05610): DNA polymerase III subunit delta [K02340; EC 2.7.7.7]
  CFSAN002069_09415: DNA polymerase III subunit psi [K02344; EC 2.7.7.7]
  CFSAN002069_09810: DNA polymerase III subunit chi [K02339; EC 2.7.7.7]
  CFSAN002069_12820: DNA polymerase III subunit beta [K02338; EC 2.7.7.7]
  CFSAN002069_07395: DNA helicase [K02314; EC 5.6.2.3]
  CFSAN002069_10870: DNA helicase [K02314; EC 5.6.2.3]
  dnaG (CFSAN002069_16085): DNA primase [K02316; EC 2.7.7.101]
  CFSAN002069_10825: single-stranded DNA-binding protein [K03111]
  CFSAN002069_23365: single-stranded DNA-binding protein [K03111]
  CFSAN002069_07830: ribonuclease H [K03469; EC 3.1.26.4]
  rnhB (CFSAN002069_07995): ribonuclease HII [K03470; EC 3.1.26.4]
  CFSAN002069_12065: DNA polymerase I [K02335; EC 2.7.7.7]
  ligA (CFSAN002069_19625): NAD-dependent DNA ligase LigA [K01972; EC 6.5.1.2]
  CFSAN002069_13340: DNA ligase [K01972; EC 6.5.1.2]
